Glycerophospholipid metabolism in Gardnerella vaginalis
Subsystem of 2702.103 (emmamglass/bacterialvaginosis_interactions), a genome-scale metabolic model of Gardnerella vaginalis. It holds 8 reactions and 7 genes.
The model file names no subsystems; reactions are grouped by the subsystem or pathway that their identifiers have in BiGG, VMH, KEGG or MetaCyc, so a group may be only a fragment of its pathway.
Identifiers like xph:XppCFBP6546_13635 are KEGG genes, often of other species, which seem to stand in for this genome's matching genes.

- 2 Phosphatidylglycerol <=> Glycerol + Cardiolipin in the cytosol. cardiolipin synthase (EC 2.7.8.-), encoded by xph:XppCFBP6546_13635.
- CDP-diacylglycerol + Phosphatidylglycerol <=> Cardiolipin + CMP + H+ in the cytosol. Cdp-Diacylglycerol:Phosphatidylglycerol 3-Phosphatidyltransferase (EC 2.7.8.-), encoded by gvg:HMPREF0421_20814.
- Glycerol-3-phosphate + NAD <=> NADH + H+ + Glycerone-phosphate in the cytosol. 1.1.1.8-RXN (EC 1.1.1.94), encoded by gvh:HMPREF9231_1244.
- NADP + Glycerol-3-phosphate <=> NADPH + H+ + Glycerone-phosphate in the cytosol. Glycerol-3-Phosphate Dehydrogenase (Nad(P)+)-(Nadp) (EC 1.1.1.94), encoded by gvh:HMPREF9231_1244.
- 1,2-diacyl-sn-glycerol 3-phosphate + CTP <=> PPi + CDP-diacylglycerol in the cytosol. CTP:phosphatidate cytidyltransferase (EC 2.7.7.41), encoded by gvg:HMPREF0421_20811.
- CDP-diacylglycerol + Glycerol-3-phosphate <=> Phosphatidylglycerophosphate + CMP + H+ in the cytosol. CDPdiacylglycerol:sn-glycerol-3-phosphate 3-phosphatidyltransferase (EC 2.7.8.5), encoded by gvg:HMPREF0421_20860 or gvg:HMPREF0421_20870.
- ps_BS + H+ <=> Phosphatidylethanolamine + CO2 in the cytosol. Phsophatidyl-L-serine carboxy-lyase (EC 4.1.1.65), encoded by tts:Ththe16_1193.
- CTP + Glycerol-3-phosphate <=> PPi + CDPglycerol in the cytosol. CTP:sn-glycerol-3-phosphate cytidylyltransferase (EC 2.7.7.39), no gene assigned.

Genes: xph:XppCFBP6546_13635, gvh:HMPREF9231_1244, gvg:HMPREF0421_20860, gvg:HMPREF0421_20870, gvg:HMPREF0421_20814, gvg:HMPREF0421_20811, tts:Ththe16_1193